Bacillus subtilis (jmcamza/biotech-strains-gems): Transport, Inner Membrane
Organism: Bacillus subtilis
88 reactions and 32 genes.
The model file names no subsystems; reactions are grouped by the subsystem or pathway that their identifiers have in BiGG, VMH, KEGG or MetaCyc, so a group may be only a fragment of its pathway.

reaction | equation | compartment | EC | gene rule | PMID
12DGR120tipp: 1,2 diacylglycerol transport via flipping (periplasm to cytoplasm, n-C12:0) | 1,2-Diacyl-sn-glycerol (didodecanoyl, n-C12:0) [periplasm] => 1,2-Diacyl-sn-glycerol (didodecanoyl, n-C12:0) [cytosol] | several | - | - | -
12DGR140tipp: 1,2 diacylglycerol transport via flipping (periplasm to cytoplasm, n-C14:0) | 1,2-Diacyl-sn-glycerol (ditetradecanoyl, n-C14:0) [periplasm] => 1,2-Diacyl-sn-glycerol (ditetradecanoyl, n-C14:0) [cytosol] | several | - | - | -
12DGR141tipp: 1,2 diacylglycerol transport via flipping (periplasm to cytoplasm, n-C14:1) | 1,2-Diacyl-sn-glycerol (ditetradec-7-enoyl, n-C14:1) [periplasm] => 1,2-Diacyl-sn-glycerol (ditetradec-7-enoyl, n-C14:1) [cytosol] | several | - | - | -
12DGR160tipp: 1,2 diacylglycerol transport via flipping (periplasm to cytoplasm, n-C16:0) | 1,2-Diacyl-sn-glycerol (dihexadecanoyl, n-C16:0) [periplasm] => 1,2-Diacyl-sn-glycerol (dihexadecanoyl, n-C16:0) [cytosol] | several | - | - | -
12DGR161tipp: 1,2 diacylglycerol transport via flipping (periplasm to cytoplasm, n-C16:1) | 1,2-Diacyl-sn-glycerol (dihexadec-9-enoyl, n-C16:1) [periplasm] => 1,2-Diacyl-sn-glycerol (dihexadec-9-enoyl, n-C16:1) [cytosol] | several | - | - | -
12DGR180tipp: 1,2 diacylglycerol transport via flipping (periplasm to cytoplasm, n-C18:0) | 1,2-Diacyl-sn-glycerol (dioctadecanoyl, n-C18:0) [periplasm] => 1,2-Diacyl-sn-glycerol (dioctadecanoyl, n-C18:0) [cytosol] | several | - | - | -
12DGR181tipp: 1,2 diacylglycerol transport via flipping (periplasm to cytoplasm, n-C18:1) | 1,2-Diacyl-sn-glycerol (dioctadec-11-enoyl, n-C18:1) [periplasm] => 1,2-Diacyl-sn-glycerol (dioctadec-11-enoyl, n-C18:1) [cytosol] | several | - | - | -
2AGPE120tipp: 2-Acyl-sn-glycero-3-phosphoethanolamine (n-C12:0) transporter via facilitated diffusion (periplasm) | 2-Acyl-sn-glycero-3-phosphoethanolamine (n-C12:0) [periplasm] => 2-Acyl-sn-glycero-3-phosphoethanolamine (n-C12:0) [cytosol] | several | - | - | -
2AGPE140tipp: 2-Acyl-sn-glycero-3-phosphoethanolamine (n-C14:0) transporter via facilitated diffusion (periplasm) | 2-Acyl-sn-glycero-3-phosphoethanolamine (n-C14:0) [periplasm] => 2-Acyl-sn-glycero-3-phosphoethanolamine (n-C14:0) [cytosol] | several | - | - | -
2AGPE160tipp: 2-Acyl-sn-glycero-3-phosphoethanolamine (n-C16:0) transporter via facilitated diffusion (periplasm) | 2-Acyl-sn-glycero-3-phosphoethanolamine (n-C16:0) [periplasm] => 2-Acyl-sn-glycero-3-phosphoethanolamine (n-C16:0) [cytosol] | several | - | - | -
2AGPE161tipp: 2-Acyl-sn-glycero-3-phosphoethanolamine (n-C16:1) transporter via facilitated diffusion (periplasm) | 2-Acyl-sn-glycero-3-phosphoethanolamine (n-C16:1) [periplasm] => 2-Acyl-sn-glycero-3-phosphoethanolamine (n-C16:1) [cytosol] | several | - | - | -
2AGPE180tipp: 2-Acyl-sn-glycero-3-phosphoethanolamine (n-C18:0) transporter via facilitated diffusion (periplasm) | 2-Acyl-sn-glycero-3-phosphoethanolamine (n-C18:0) [periplasm] => 2-Acyl-sn-glycero-3-phosphoethanolamine (n-C18:0) [cytosol] | several | - | - | -
2AGPE181tipp: 2-Acyl-sn-glycero-3-phosphoethanolamine (n-C18:1) transporter via facilitated diffusion (periplasm) | 2-Acyl-sn-glycero-3-phosphoethanolamine (n-C18:1) [periplasm] => 2-Acyl-sn-glycero-3-phosphoethanolamine (n-C18:1) [cytosol] | several | - | - | -
2AGPG120tipp: 2-Acyl-sn-glycero-3-phosphoglycerol (n-C12:0) transporter via facilitated diffusion (periplasm) | 2-Acyl-sn-glycero-3-phosphoglycerol (n-C12:0) [periplasm] => 2-Acyl-sn-glycero-3-phosphoglycerol (n-C12:0) [cytosol] | several | - | - | -
2AGPG140tipp: 2-Acyl-sn-glycero-3-phosphoglycerol (n-C14:0) transporter via facilitated diffusion (periplasm) | 2-Acyl-sn-glycero-3-phosphoglycerol (n-C14:0) [periplasm] => 2-Acyl-sn-glycero-3-phosphoglycerol (n-C14:0) [cytosol] | several | - | - | -
2AGPG141tipp: 2-Acyl-sn-glycero-3-phosphoglycerol (n-C14:1) transporter via facilitated diffusion (periplasm) | 2-Acyl-sn-glycero-3-phosphoglycerol (n-C14:1) [periplasm] => 2-Acyl-sn-glycero-3-phosphoglycerol (n-C14:1) [cytosol] | several | - | - | -
2AGPG160tipp: 2-Acyl-sn-glycero-3-phosphoglycerol (n-C16:0) transporter via facilitated diffusion (periplasm) | 2-Acyl-sn-glycero-3-phosphoglycerol (n-C16:0) [periplasm] => 2-Acyl-sn-glycero-3-phosphoglycerol (n-C16:0) [cytosol] | several | - | - | -
2AGPG161tipp: 2-Acyl-sn-glycero-3-phosphoglycerol (n-C16:1) transporter via facilitated diffusion (periplasm) | 2-Acyl-sn-glycero-3-phosphoglycerol (n-C16:1) [periplasm] => 2-Acyl-sn-glycero-3-phosphoglycerol (n-C16:1) [cytosol] | several | - | - | -
2AGPG180tipp: 2-Acyl-sn-glycero-3-phosphoglycerol (n-C18:0) transporter via facilitated diffusion (periplasm) | 2-Acyl-sn-glycero-3-phosphoglycerol (n-C18:0) [periplasm] => 2-Acyl-sn-glycero-3-phosphoglycerol (n-C18:0) [cytosol] | several | - | - | -
2DHGLCNkt_tpp: 2DHGLCNkt tpp | H+ [periplasm] + 2-Dehydro-D-gluconate [periplasm] => H+ [cytosol] + 2-Dehydro-D-gluconate [cytosol] | several | - | - | -
4HOXPACt2pp: 4 hydroxyphenylacetate transport in via proton symport periplasm | H+ [periplasm] + 4-Hydroxyphenylacetate [periplasm] => H+ [cytosol] + 4-Hydroxyphenylacetate [cytosol] | several | - | WP_014469794.1 or WP_014472656.1 | -
ABUTt2pp: 4-aminobutyrate transport in via proton symport (periplasm) | 4-Aminobutanoate [periplasm] + H+ [periplasm] => 4-Aminobutanoate [cytosol] + H+ [cytosol] | several | - | WP_013353669.1 | -
ACMUMptspp: N-acetylmuramate transport via PEP:Pyr PTS (periplasm) | Phosphoenolpyruvate [cytosol] + N-Acetylmuramate [periplasm] => N-acetylmuramate 6-phosphate [cytosol] + Pyruvate [cytosol] | several | - | - | -
ALAALAabcpp: D-alanyl-D-alanine (DalaDala) transport via ABC system (periplasm) | ATP [cytosol] + H2O [cytosol] + D-Alanyl-D-alanine [periplasm] => ADP [cytosol] + D-Alanyl-D-alanine [cytosol] + H+ [cytosol] + Phosphate [cytosol] | several | - | - | -
ALAt2pp: L-alanine transport in via proton symport (periplasm) | L-Alanine [periplasm] + H+ [periplasm] => L-Alanine [cytosol] + H+ [cytosol] | several | - | WP_014469651.1 or WP_014471273.1 or WP_038462582.1 | -
ARBt3ipp: L-arabinose transport via proton antiport (periplasm) | L-Arabinose [cytosol] + H+ [periplasm] => H+ [cytosol] + L-Arabinose [periplasm] | several | - | WP_013353148.1 or WP_014470326.1 | -
ASNt2rpp: L-asparagine reversible transport via proton symport (periplasm) | L-Asparagine [periplasm] + H+ [periplasm] <=> L-Asparagine [cytosol] + H+ [cytosol] | several | - | WP_038462582.1 | -
BALAt2pp: Beta-alanine transport in via proton symport (periplasm) | Beta-Alanine [periplasm] + H+ [periplasm] => Beta-Alanine [cytosol] + H+ [cytosol] | several | - | WP_014469651.1 or WP_014471273.1 or WP_038462582.1 | -
BZt1pp: Benzoate transport in via proton symport (periplasm) | H+ [periplasm] + Benzoate [periplasm] => H+ [cytosol] + Benzoate [cytosol] | several | - | WP_014469704.1 | -
CELBpts: Cellobiose transport via PEPPyr PTS | Phosphoenolpyruvate [cytosol] + Cellobiose [extracellular space] => Pyruvate [cytosol] + 6pgg c [cytosol] | several | - | WP_003154654.1 and WP_013352056.1 and WP_013354054.1 | -
CO2tpp: CO2 transporter via diffusion (periplasm) | CO2 [periplasm] <=> CO2 [cytosol] | several | - | none (spontaneous) | -
CRNt2rpp: L-carnitine outward transport (H+ antiport) | L-Carnitine [periplasm] + H+ [periplasm] <=> L-Carnitine [cytosol] + H+ [cytosol] | several | - | - | -
CRO4abcpp: Chromate transport via ABC system (periplasm) | ATP [cytosol] + H2O [cytosol] + Chromate [periplasm] => ADP [cytosol] + H+ [cytosol] + Phosphate [cytosol] + Chromate [cytosol] | several | - | - | -
DALAt2pp: D-alanine transport in via proton symport (periplasm) | D-Alanine [periplasm] + H+ [periplasm] => D-Alanine [cytosol] + H+ [cytosol] | several | - | WP_014469651.1 or WP_014471273.1 or WP_038462582.1 | -
DARBt3ipp: D-arabinose transport via proton antiport (periplasm) | H+ [periplasm] + D Arabinose [cytosol] => H+ [cytosol] + D Arabinose [periplasm] | several | - | WP_013351779.1 or WP_013353148.1 | -
DSERt2pp: D-serine transport in via proton symport (periplasm) | H+ [periplasm] + D-Serine [periplasm] => H+ [cytosol] + D-Serine [cytosol] | several | - | WP_014469651.1 or WP_014471273.1 or WP_038462582.1 | -
ETOHtrpp: Ethanol reversible transport via diffusion (periplasm) | Ethanol [periplasm] <=> Ethanol [cytosol] | several | - | none (spontaneous) | -
FACOAL50It2pp: Fatty-acid--CoA ligase (isovalerate transport via vectoral Co-A coupling) | ATP [cytosol] + CoA [cytosol] + H+ [periplasm] + 3-Methylbutanoic acid [periplasm] => AMP [cytosol] + H+ [cytosol] + Diphosphate [cytosol] + Isovaleryl-CoA [cytosol] | several | - | - | -
FRULYSt2pp: Fructoselysine transport via proton symport (periplasm) | Fructoselysine [periplasm] + H+ [periplasm] => Fructoselysine [cytosol] + H+ [cytosol] | several | - | WP_038462570.1 | -
G3PGabcpp: Sn-glycerol-3-phosphoglycerol transport via ABC system (periplasm) | ATP [cytosol] + H2O [cytosol] + Glycerophosphoglycerol [periplasm] => ADP [cytosol] + Glycerophosphoglycerol [cytosol] + H+ [cytosol] + Phosphate [cytosol] | several | - | - | -
GALCTNt2pp: D-galactonate transport via proton symport (periplasm) | D-Galactonate [periplasm] + H+ [periplasm] => D-Galactonate [cytosol] + H+ [cytosol] | several | - | WP_014469718.1 | -
GALCTt2rpp: D-galactarte transport via proton symport, reversible (periplasm) | D-Galactarate [periplasm] + H+ [periplasm] <=> D-Galactarate [cytosol] + H+ [cytosol] | several | - | WP_014469718.1 | -
GLCNt2rpp: D-gluconate transport via proton symport, reversible (periplasm) | D-Gluconate [periplasm] + H+ [periplasm] <=> D-Gluconate [cytosol] + H+ [cytosol] | several | - | WP_013353672.1 | -
GLCRt2rpp: D-glucarate transport via proton symport, reversible (periplasm) | D-Glucarate [periplasm] + H+ [periplasm] <=> D-Glucarate [cytosol] + H+ [cytosol] | several | - | WP_014469718.1 | -
GLYt2pp: Glycine transport in via proton symport (periplasm) | Glycine [periplasm] + H+ [periplasm] => Glycine [cytosol] + H+ [cytosol] | several | - | WP_014469651.1 or WP_014471273.1 or WP_038462582.1 | -
H2Otpp: H2O transport via diffusion (periplasm) | H2O [periplasm] <=> H2O [cytosol] | several | - | none (spontaneous) | -
HEXt2rpp: Hexanoate transport via proton symport, reversible (periplasm) | H+ [periplasm] + Hexanoate (n-C6:0) [periplasm] <=> H+ [cytosol] + Hexanoate (n-C6:0) [cytosol] | several | - | - | -
HISt2rpp: L-histidine reversible transport via proton symport (periplasm) | H+ [periplasm] + L-Histidine [periplasm] <=> H+ [cytosol] + L-Histidine [cytosol] | several | - | WP_038462582.1 | -
LALALGLUtpp: L-alanyl-L-glutamate transport in via proton symport (periplasm) | L-alanine-L-glutamate [periplasm] + H+ [periplasm] => L-alanine-L-glutamate [cytosol] + H+ [cytosol] | several | - | WP_013350987.1 | -
MEOHtrpp: Methanol reversible transport via diffusion (periplasm) | Methanol [periplasm] <=> Methanol [cytosol] | several | - | none (spontaneous) | -
MMETt2pp: S-methylmethionine permease (periplasm) | H+ [periplasm] + S-Methyl-L-methionine [periplasm] => H+ [cytosol] + S-Methyl-L-methionine [cytosol] | several | - | WP_038462582.1 | -
OXFOt4pp: Oxalate:Formate antiporter (periplasm) | Formate [cytosol] + Oxalate [periplasm] <=> Oxalate [cytosol] + Formate [periplasm] | several | - | - | -
PA120abcpp: Phosphatidate transport via ABC system (n-C12:0, periplasm) | ATP [cytosol] + H2O [cytosol] + 1,2-didodecanoyl-sn-glycerol 3-phosphate [cytosol] => ADP [cytosol] + H+ [cytosol] + Phosphate [cytosol] + 1,2-didodecanoyl-sn-glycerol 3-phosphate [periplasm] | several | - | WP_013351498.1 or WP_013353940.1 | -
PA140abcpp: Phosphatidate transport via ABC system (n-C14:0, periplasm) | ATP [cytosol] + H2O [cytosol] + 1,2-ditetradecanoyl-sn-glycerol 3-phosphate [cytosol] => ADP [cytosol] + H+ [cytosol] + Phosphate [cytosol] + 1,2-ditetradecanoyl-sn-glycerol 3-phosphate [periplasm] | several | - | WP_013351498.1 or WP_013353940.1 | -
PA141abcpp: Phosphatidate transport via ABC system (n-C14:1, periplasm) | ATP [cytosol] + H2O [cytosol] + 1,2-ditetradec-7-enoyl-sn-glycerol 3-phosphate [cytosol] => ADP [cytosol] + H+ [cytosol] + Phosphate [cytosol] + 1,2-ditetradec-7-enoyl-sn-glycerol 3-phosphate [periplasm] | several | - | WP_013351498.1 or WP_013353940.1 | -
PA160abcpp: Phosphatidate transport via ABC system (n-C16:0, periplasm) | ATP [cytosol] + H2O [cytosol] + 1,2-dihexadecanoyl-sn-glycerol 3-phosphate [cytosol] => ADP [cytosol] + H+ [cytosol] + Phosphate [cytosol] + 1,2-dihexadecanoyl-sn-glycerol 3-phosphate [periplasm] | several | - | WP_013351498.1 or WP_013353940.1 | -
PA161abcpp: Phosphatidate transport via ABC system (n-C16:1, periplasm) | ATP [cytosol] + H2O [cytosol] + 1,2-dihexadec-9-enoyl-sn-glycerol 3-phosphate [cytosol] => ADP [cytosol] + H+ [cytosol] + Phosphate [cytosol] + 1,2-dihexadec-9-enoyl-sn-glycerol 3-phosphate [periplasm] | several | - | WP_013351498.1 or WP_013353940.1 | -
PA180abcpp: Phosphatidate transport via ABC system (n-C18:0, periplasm) | ATP [cytosol] + H2O [cytosol] + 1,2-dioctadecanoyl-sn-glycerol 3-phosphate [cytosol] => ADP [cytosol] + H+ [cytosol] + Phosphate [cytosol] + 1,2-dioctadecanoyl-sn-glycerol 3-phosphate [periplasm] | several | - | WP_013351498.1 or WP_013353940.1 | -
PA181abcpp: Phosphatidate transport via ABC system (n-C18:1, periplasm) | ATP [cytosol] + H2O [cytosol] + 1,2-dioctadec-11-enoyl-sn-glycerol 3-phosphate [cytosol] => ADP [cytosol] + H+ [cytosol] + Phosphate [cytosol] + 1,2-dioctadec-11-enoyl-sn-glycerol 3-phosphate [periplasm] | several | - | WP_013351498.1 or WP_013353940.1 | -
PE120abcpp: Phosphatidylethanolamine transport via ABC system (n-C12:0, periplasm) | ATP [cytosol] + H2O [cytosol] + Phosphatidylethanolamine (didodecanoyl, n-C12:0) [cytosol] => ADP [cytosol] + H+ [cytosol] + Phosphate [cytosol] + Phosphatidylethanolamine (didodecanoyl, n-C12:0) [periplasm] | several | - | WP_013351498.1 or WP_013353940.1 | -
PE140abcpp: Phosphatidylethanolamine transport via ABC system (n-C14:0, periplasm) | ATP [cytosol] + H2O [cytosol] + Phosphatidylethanolamine (ditetradecanoyl, n-C14:0) [cytosol] => ADP [cytosol] + H+ [cytosol] + Phosphate [cytosol] + Phosphatidylethanolamine (ditetradecanoyl, n-C14:0) [periplasm] | several | - | WP_013351498.1 or WP_013353940.1 | -
PE160abcpp: Phosphatidylethanolamine transport via ABC system (n-C16:0, periplasm) | ATP [cytosol] + H2O [cytosol] + Phosphatidylethanolamine (dihexadecanoyl, n-C16:0) [cytosol] => ADP [cytosol] + H+ [cytosol] + Phosphate [cytosol] + Phosphatidylethanolamine (dihexadecanoyl, n-C16:0) [periplasm] | several | - | WP_013351498.1 or WP_013353940.1 | -
PE161abcpp: Phosphatidylethanolamine transport via ABC system (n-C16:1, periplasm) | ATP [cytosol] + H2O [cytosol] + Phosphatidylethanolamine (dihexadec-9enoyl, n-C16:1) [cytosol] => ADP [cytosol] + H+ [cytosol] + Phosphate [cytosol] + Phosphatidylethanolamine (dihexadec-9enoyl, n-C16:1) [periplasm] | several | - | WP_013351498.1 or WP_013353940.1 | -
PE180abcpp: Phosphatidylethanolamine transport via ABC system (n-C18:0, periplasm) | ATP [cytosol] + H2O [cytosol] + Phosphatidylethanolamine (dioctadecanoyl, n-C18:0) [cytosol] => ADP [cytosol] + H+ [cytosol] + Phosphate [cytosol] + Phosphatidylethanolamine (dioctadecanoyl, n-C18:0) [periplasm] | several | - | WP_013351498.1 or WP_013353940.1 | -
PE181abcpp: Phosphatidylethanolamine transport via ABC system (n-C18:1, periplasm) | ATP [cytosol] + H2O [cytosol] + Phosphatidylethanolamine (dioctadec-11-enoyl, n-C18:1) [cytosol] => ADP [cytosol] + H+ [cytosol] + Phosphate [cytosol] + Phosphatidylethanolamine (dioctadec-11-enoyl, n-C18:1) [periplasm] | several | - | WP_013351498.1 or WP_013353940.1 | -
PG120abcpp: Phosphatidylglycerol transport via ABC system (n-C12:0, periplasm) | ATP [cytosol] + H2O [cytosol] + Phosphatidylglycerol (didodecanoyl, n-C12:0) [cytosol] => ADP [cytosol] + H+ [cytosol] + Phosphate [cytosol] + Phosphatidylglycerol (didodecanoyl, n-C12:0) [periplasm] | several | - | WP_013351498.1 or WP_013353940.1 | -
PG140abcpp: Phosphatidylglycerol transport via ABC system (n-C14:0, periplasm) | ATP [cytosol] + H2O [cytosol] + Phosphatidylglycerol (ditetradecanoyl, n-C14:0) [cytosol] => ADP [cytosol] + H+ [cytosol] + Phosphate [cytosol] + Phosphatidylglycerol (ditetradecanoyl, n-C14:0) [periplasm] | several | - | WP_013351498.1 or WP_013353940.1 | -
PG141abcpp: Phosphatidylglycerol transport via ABC system (n-C14:1, periplasm) | ATP [cytosol] + H2O [cytosol] + Phosphatidylglycerol (ditetradec-7-enoyl, n-C14:1) [cytosol] => ADP [cytosol] + H+ [cytosol] + Phosphate [cytosol] + Phosphatidylglycerol (ditetradec-7-enoyl, n-C14:1) [periplasm] | several | - | WP_013351498.1 or WP_013353940.1 | -
PG160abcpp: Phosphatidylglycerol transport via ABC system (n-C16:0, periplasm) | ATP [cytosol] + H2O [cytosol] + Phosphatidylglycerol (dihexadecanoyl, n-C16:0) [cytosol] => ADP [cytosol] + H+ [cytosol] + Phosphate [cytosol] + Phosphatidylglycerol (dihexadecanoyl, n-C16:0) [periplasm] | several | - | WP_013351498.1 or WP_013353940.1 | -
PG161abcpp: Phosphatidylglycerol transport via ABC system (n-C16:1, periplasm) | ATP [cytosol] + H2O [cytosol] + Phosphatidylglycerol (dihexadec-9-enoyl, n-C16:1) [cytosol] => ADP [cytosol] + H+ [cytosol] + Phosphate [cytosol] + Phosphatidylglycerol (dihexadec-9-enoyl, n-C16:1) [periplasm] | several | - | WP_013351498.1 or WP_013353940.1 | -
PG180abcpp: Phosphatidylglycerol transport via ABC system (n-C18:0, periplasm) | ATP [cytosol] + H2O [cytosol] + Phosphatidylglycerol (dioctadecanoyl, n-C18:0) [cytosol] => ADP [cytosol] + H+ [cytosol] + Phosphate [cytosol] + Phosphatidylglycerol (dioctadecanoyl, n-C18:0) [periplasm] | several | - | WP_013351498.1 or WP_013353940.1 | -
PG181abcpp: Phosphatidylglycerol transport via ABC system (n-C18:1, periplasm) | ATP [cytosol] + H2O [cytosol] + Phosphatidylglycerol (dioctadec-11-enoyl, n-C18:1) [cytosol] => ADP [cytosol] + H+ [cytosol] + Phosphate [cytosol] + Phosphatidylglycerol (dioctadec-11-enoyl, n-C18:1) [periplasm] | several | - | WP_013351498.1 or WP_013353940.1 | -
PHEMEabcpp: Protoheme transport via ABC system (periplasm) | ATP [cytosol] + H2O [cytosol] + Protoheme [cytosol] => ADP [cytosol] + H+ [cytosol] + Phosphate [cytosol] + Protoheme [periplasm] | several | 3.6.3.41 | WP_003152695.1 and WP_013353035.1 and WP_014472142.1 | -
PPAt4pp: Na+/Propionate symporter (periplasm) | Sodium [periplasm] + Propionate (n-C3:0) [periplasm] => Sodium [cytosol] + Propionate (n-C3:0) [cytosol] | several | - | - | -
PROt2rpp: L-proline reversible transport via proton symport (periplasm) | H+ [periplasm] + L-Proline [periplasm] <=> H+ [cytosol] + L-Proline [cytosol] | several | - | WP_038462582.1 | -
RIBabcpp: D-ribose transport via ABC system (periplasm) | ATP [cytosol] + H2O [cytosol] + D-Ribose [periplasm] => ADP [cytosol] + H+ [cytosol] + Phosphate [cytosol] + D-Ribose [cytosol] | several | 3.6.3.17 | WP_013353382.1 | -
SALCHS4abcpp: Salmochelin S4 transport via ABC system periplasm | ATP [cytosol] + H2O [cytosol] + Salmochelin-S4 [cytosol] => ADP [cytosol] + H+ [cytosol] + Phosphate [cytosol] + Salmochelin-S4 [periplasm] | several | - | - | -
SPMDt3pp: Spermidine transport out via proton antiport (periplasm) | Spermidine [cytosol] + H+ [periplasm] => H+ [cytosol] + Spermidine [periplasm] | several | - | WP_014469770.1 and WP_014470379.1 | -
TYRt2rpp: L-tyrosine reversible transport via proton symport (periplasm) | H+ [periplasm] + L-Tyrosine [periplasm] <=> H+ [cytosol] + L-Tyrosine [cytosol] | several | - | WP_038462582.1 | -
UHBZ1t_pp: UHBZ1t LPAREN pp RPAREN | H+ [periplasm] + 4-Hydroxybenzoate [periplasm] <=> 4-Hydroxybenzoate [cytosol] + H+ [cytosol] | several | - | WP_013354256.1 | -
CYSabcpp: L-cysteine uptake via ABC system (periplasm) | ATP [cytosol] + H2O [cytosol] + L-Cysteine [periplasm] => ADP [cytosol] + L-Cysteine [cytosol] + H+ [cytosol] + Phosphate [cytosol] | several | 3.6.3.21 | WP_013350995.1 and WP_013350997.1 and WP_014469745.1 | -
CYStpp: L-cysteine export via facilitated transport | L-Cysteine [cytosol] => L-Cysteine [periplasm] | several | - | WP_013353668.1 | -
GTHRDabc2pp: Glutathione export via ABC system (cytoplasm to periplasm) | ATP [cytosol] + Reduced glutathione [cytosol] + H2O [cytosol] => ADP [cytosol] + H+ [cytosol] + Phosphate [cytosol] + Reduced glutathione [periplasm] | several | - | WP_013351682.1 | -
GTHRDabcpp: Reduced glutathione via ABC system (periplasm) | ATP [cytosol] + H2O [cytosol] + Reduced glutathione [periplasm] => ADP [cytosol] + Reduced glutathione [cytosol] + H+ [cytosol] + Phosphate [cytosol] | several | - | - | -
LCTSt3ipp: Lactose transport via proton aniport (periplasm) | Lactose [cytosol] + H+ [periplasm] => H+ [cytosol] + Lactose [periplasm] | several | - | WP_013353148.1 or WP_014470326.1 | -
LCTStpp: Lactose transport via proton symport (periplasm) | H+ [periplasm] + Lactose [periplasm] <=> H+ [cytosol] + Lactose [cytosol] | several | - | WP_013353710.1 | -
MELIBt2pp: Melibiose transport in via symport (periplasm) | H+ [periplasm] + Melibiose [periplasm] => H+ [cytosol] + Melibiose [cytosol] | several | - | - | -
MELIBt3ipp: Melibiose transport in via antiport (periplasm) | Melibiose [cytosol] + H+ [periplasm] => H+ [cytosol] + Melibiose [periplasm] | several | - | WP_013353148.1 or WP_014470326.1 | -

Genes: WP_014469794.1, WP_014472656.1, WP_013353669.1, WP_014469651.1, WP_014471273.1, WP_038462582.1, WP_013353148.1, WP_014470326.1, WP_014469704.1, WP_003154654.1, WP_013352056.1, WP_013354054.1, WP_013350995.1, WP_013350997.1, WP_014469745.1, WP_013353668.1, WP_013351779.1, WP_038462570.1, WP_014469718.1, WP_013353672.1, WP_013351682.1, WP_013350987.1, WP_013353710.1, WP_013351498.1, WP_013353940.1, WP_003152695.1, WP_013353035.1, WP_014472142.1, WP_013353382.1, WP_014469770.1, WP_014470379.1, WP_013354256.1